A KEGG organism pathway
Organism: Bacillus subtilis subsp. subtilis RO-NN-1 (Prokaryotes > Bacteria > Bacilli > Bacillus)
Projected from a reference pathway through KEGG orthologs, so not all of it need apply to this organism.

## Reactions
* L-Tyrosine => L-Tyrosyl-tRNA(Tyr). ATP + L-Tyrosine + tRNA(Tyr) <=> AMP + Diphosphate + L-Tyrosyl-tRNA(Tyr) (R02918, EC 6.1.1.1). Catalysed by tyrosyl-tRNA synthetase: tyrZ (I33_4000), tyrS (I33_3021).
* L-Alanine => L-Alanyl-tRNA. ATP + L-Alanine + tRNA(Ala) <=> AMP + Diphosphate + L-Alanyl-tRNA (R03038, EC 6.1.1.7). Catalysed by alanyl-tRNA synthetase: alaS (I33_2783).
* L-Arginine => L-Arginyl-tRNA(Arg). ATP + L-Arginine + tRNA(Arg) <=> AMP + Diphosphate + L-Arginyl-tRNA(Arg) (R03646, EC 6.1.1.19). Catalysed by arginyl-tRNA synthetase: argS (I33_3879).
* L-Asparagine => L-Asparaginyl-tRNA(Asn). ATP + L-Asparagine + tRNA(Asn) <=> AMP + Diphosphate + L-Asparaginyl-tRNA(Asn) (R03648, EC 6.1.1.22). Catalysed by asparaginyl-tRNA synthetase: asnS (I33_2296).
* L-Asparaginyl-tRNA(Asn) => L-Aspartyl-tRNA(Asn). L-Asparaginyl-tRNA(Asn) + L-Glutamate + Orthophosphate + ADP <=> L-Aspartyl-tRNA(Asn) + L-Glutamine + ATP + H2O (R04212, EC 6.3.5.6). Catalysed by aspartyl-tRNA(Asn)/glutamyl-tRNA(Gln) amidotransferase subunit A: I33_0757; aspartyl-tRNA(Asn)/glutamyl-tRNA(Gln) amidotransferase subunit B: I33_0758; aspartyl-tRNA(Asn)/glutamyl-tRNA(Gln) amidotransferase subunit C: gatC (I33_0756).
* L-Cysteine => L-Cysteinyl-tRNA(Cys). ATP + L-Cysteine + tRNA(Cys) <=> AMP + Diphosphate + L-Cysteinyl-tRNA(Cys) (R03650, EC 6.1.1.16). Catalysed by cysteinyl-tRNA synthetase: cysS (I33_0125).
* L-Glutamate => L-Glutamyl-tRNA(Gln). ATP + L-Glutamate + tRNA(Gln) <=> AMP + Diphosphate + L-Glutamyl-tRNA(Gln) (R03651, EC 6.1.1.24). Catalysed by nondiscriminating glutamyl-tRNA synthetase: gltX (I33_0122).
* Glutaminyl-tRNA => L-Glutamyl-tRNA(Gln). Glutaminyl-tRNA + L-Glutamate + Orthophosphate + ADP <=> L-Glutamyl-tRNA(Gln) + L-Glutamine + ATP + H2O (R03905, EC 6.3.5.7). Catalysed by aspartyl-tRNA(Asn)/glutamyl-tRNA(Gln) amidotransferase subunit A: I33_0757; aspartyl-tRNA(Asn)/glutamyl-tRNA(Gln) amidotransferase subunit B: I33_0758; aspartyl-tRNA(Asn)/glutamyl-tRNA(Gln) amidotransferase subunit C: gatC.
* Glycine => Glycyl-tRNA(Gly). ATP + Glycine + tRNA(Gly) <=> AMP + Diphosphate + Glycyl-tRNA(Gly) (R03654, EC 6.1.1.14). Catalysed by glycyl-tRNA synthetase alpha chain: glyQ (I33_2610); glycyl-tRNA synthetase beta chain: glyS (I33_2609).
* L-Histidine => L-Histidyl-tRNA(His). ATP + L-Histidine + tRNA(His) <=> AMP + Diphosphate + L-Histidyl-tRNA(His) (R03655, EC 6.1.1.21). Catalysed by histidyl-tRNA synthetase: hisS (I33_2802).
* L-Leucine => L-Leucyl-tRNA. ATP + L-Leucine + tRNA(Leu) <=> AMP + Diphosphate + L-Leucyl-tRNA (R03657, EC 6.1.1.4). Catalysed by leucyl-tRNA synthetase: leuS (I33_3086).
* L-Lysine => L-Lysyl-tRNA. ATP + L-Lysine + tRNA(Lys) <=> AMP + Diphosphate + L-Lysyl-tRNA (R03658, EC 6.1.1.6). Catalysed by lysyl-tRNA synthetase, class II: lysS (I33_0096).
* L-Methionine => L-Methionyl-tRNA. ATP + L-Methionine + tRNA(Met) <=> AMP + Diphosphate + L-Methionyl-tRNA (R03659, EC 6.1.1.10). Catalysed by methionyl-tRNA synthetase: metG (I33_0049).
* L-Methionyl-tRNA + 10-Formyltetrahydrofolate <=> Tetrahydrofolate + N-Formylmethionyl-tRNA (R03940, EC 2.1.2.9). Catalysed by methionyl-tRNA formyltransferase: fmt (I33_1760).
* L-Phenylalanine => L-Phenylalanyl-tRNA(Phe). ATP + L-Phenylalanine + tRNA(Phe) <=> AMP + Diphosphate + L-Phenylalanyl-tRNA(Phe) (R03660, EC 6.1.1.20). Catalysed by phenylalanyl-tRNA synthetase alpha chain: pheS (I33_2919); phenylalanyl-tRNA synthetase beta chain: pheT (I33_2918).
* L-Serine => L-Seryl-tRNA(Ser). ATP + L-Serine + tRNA(Ser) <=> AMP + Diphosphate + L-Seryl-tRNA(Ser) (R03662, EC 6.1.1.11). Catalysed by seryl-tRNA synthetase: serS (I33_0018).
* L-Threonine => L-Threonyl-tRNA(Thr). ATP + L-Threonine + tRNA(Thr) <=> AMP + Diphosphate + L-Threonyl-tRNA(Thr) (R03663, EC 6.1.1.3). Catalysed by threonyl-tRNA synthetase: I33_2950, I33_3902.
* L-Tryptophan => L-Tryptophanyl-tRNA(Trp). ATP + L-Tryptophan + tRNA(Trp) <=> AMP + Diphosphate + L-Tryptophanyl-tRNA(Trp) (R03664, EC 6.1.1.2). Catalysed by tryptophanyl-tRNA synthetase: trpS (I33_1274).
* L-Valine => L-Valyl-tRNA(Val). ATP + L-Valine + tRNA(Val) <=> AMP + Diphosphate + L-Valyl-tRNA(Val) (R03665, EC 6.1.1.9). Catalysed by valyl-tRNA synthetase: valS (I33_2858).
* L-Aspartate => L-Aspartyl-tRNA(Asp). tRNA(Asp) + L-Aspartate + ATP <=> L-Aspartyl-tRNA(Asp) + Diphosphate + AMP (R05577, EC 6.1.1.12). Catalysed by aspartyl-tRNA synthetase: aspS (I33_2801).
* L-Glutamate => L-Glutamyl-tRNA(Glu). tRNA(Glu) + L-Glutamate + ATP <=> L-Glutamyl-tRNA(Glu) + Diphosphate + AMP (R05578, EC 6.1.1.24). Catalysed by nondiscriminating glutamyl-tRNA synthetase: gltX.
* L-Serine => L-Seryl-tRNA(Sec). ATP + L-Serine + tRNA(Sec) <=> AMP + Diphosphate + L-Seryl-tRNA(Sec) (R08218, EC 6.1.1.11). Catalysed by seryl-tRNA synthetase: serS.

## Other genes on the map
* I33_0010: tRNA-Ala [K14218]
* I33_0109: tRNA-Ala [K14218]
* I33_0032: tRNA-Ala [K14218]
* I33_0194: tRNA-Ala [K14218]
* I33_3171: tRNA-Ala [K14218]
* I33_3199: tRNA-Ala [K14218]
* I33_3571: tRNA-Arg [K14219]
* I33_2060: tRNA-Arg [K14219]
* I33_0107: tRNA-Arg [K14219]
* I33_0678: tRNA-Arg [K14219]
* I33_0192: tRNA-Arg [K14219]
* I33_3173: tRNA-Arg [K14219]
* I33_2887: tRNA-Arg [K14219]
* I33_0189: tRNA-Asn [K14220]
* I33_0983: tRNA-Asn [K14220]
* I33_3161: tRNA-Asn [K14220]
* I33_0548: tRNA-Asn [K14220]
* I33_0684: tRNA-Asp [K14221]
* I33_3166: tRNA-Asp [K14221]
* I33_4213: tRNA-Asp [K14221]
* I33_0988: tRNA-Asp [K14221]
* I33_0996: tRNA-Cys [K14222]
* I33_2558: tRNA-Gln [K14223]
* I33_0551: tRNA-Gln [K14223]
* I33_0222: tRNA-Gln [K14223]
* I33_0994: tRNA-Gln [K14223]
* I33_0077: tRNA-Glu [K14224]
* I33_3159: tRNA-Glu [K14224]
* I33_0985: tRNA-Glu [K14224]
* I33_0218: tRNA-Glu [K14224]
* I33_4214: tRNA-Glu [K14224]
* I33_0550: tRNA-Glu [K14224]
* I33_0679: tRNA-Gly [K14225]
* I33_1014: tRNA-Gly [K14225]
* I33_3163: tRNA-Gly [K14225]
* I33_0105: tRNA-Gly [K14225]
* I33_0191: tRNA-Gly [K14225]
* I33_3175: tRNA-Gly [K14225]
* I33_0995: tRNA-Gly [K14225]
* I33_0993: tRNA-His [K14226]
* I33_3164: tRNA-His [K14226]
* I33_0009: tRNA-Ile [K14227]
* I33_0031: tRNA-Ile [K14227]
* I33_3162: tRNA-Ile [K14227]
* I33_0554: tRNA-Leu [K14228]
* I33_0104: tRNA-Leu [K14228]
* I33_0553: tRNA-Leu [K14228]
* I33_0106: tRNA-Leu [K14228]
* I33_3174: tRNA-Leu [K14228]
* I33_0997: tRNA-Leu [K14228]
* I33_0998: tRNA-Leu [K14228]
* I33_3176: tRNA-Leu [K14228]
* I33_0103: tRNA-Lys [K14229]
* I33_4215: tRNA-Lys [K14229]
* I33_3177: tRNA-Lys [K14229]
* I33_0552: tRNA-Lys [K14229]
* I33_0683: tRNA-Met [K14230]
* I33_3167: tRNA-Met [K14230]
* I33_0987: tRNA-Met [K14230]
* I33_0076: tRNA-Met [K14230]
* I33_3170: tRNA-Met [K14230]
* I33_3169: tRNA-Met [K14230]
* I33_0989: tRNA-Phe [K14231]
* I33_3165: tRNA-Phe [K14231]
* I33_4212: tRNA-Phe [K14231]
* I33_0108: tRNA-Pro [K14232]
* I33_0193: tRNA-Pro [K14232]
* I33_3172: tRNA-Pro [K14232]
* I33_0549: tRNA-Ser [K14233]
* I33_3160: tRNA-Ser [K14233]
* I33_0019: tRNA-Ser [K14233]
* I33_3168: tRNA-Ser [K14233]
* I33_0984: tRNA-Ser [K14233]
* I33_0102: tRNA-Thr [K14234]
* I33_3178: tRNA-Thr [K14234]
* I33_0220: tRNA-Thr [K14234]
* I33_0990: tRNA-Thr [K14234]
* I33_0190: tRNA-Thr [K14234]
* I33_0992: tRNA-Trp [K14235]
* I33_0221: tRNA-Tyr [K14236]
* I33_0991: tRNA-Tyr [K14236]
* I33_1331: tRNA-Val [K14237]
* I33_0101: tRNA-Val [K14237]
* I33_0219: tRNA-Val [K14237]
* I33_0986: tRNA-Val [K14237]
* I33_3179: tRNA-Val [K14237]

The pathway described above: Aminoacyl-tRNA biosynthesis - Bacillus subtilis subsp. subtilis RO-NN-1
KEGG pathway bsr00970
Class: Genetic Information Processing > Translation
